SRR22360830_bin.16 (ParkinsonLab/Chicken_microbiome): ethylene glycol degradation
Organism: an organism or community that the file does not name
4 reactions and 2 genes.

1. 1,2-Ethanediol:NAD+ oxidoreductase (rxn01305_c0), EC 1.1.1.77
   NAD + 1,2-Ethanediol <=> H+ + NADH + Glycolaldehyde  (cytosol)
   Genes: k141_100661_2458_1319 or k141_47954_1891_716

2. Propane-1,2-diol:NAD+ oxidoreductase (rxn01615_c0), EC 1.1.1.77
   NAD + 1,2-Propanediol <=> H+ + NADH + L-Lactaldehyde  (cytosol)
   Genes: k141_100661_2458_1319 or k141_47954_1891_716

3. (S)-Propane-1,2-diol:NAD+ oxidoreductase (rxn15317_c0), EC 1.1.1.77
   NAD + (2S)-propane-1,2-diol <=> H+ + NADH + L-Lactaldehyde  (cytosol)
   Genes: k141_100661_2458_1319 or k141_47954_1891_716

4. (R)-Propane-1,2-diol:NAD+ oxidoreductase (rxn02209_c0), EC 1.1.1.77
   NAD + (R)-1,2-Propanediol <=> H+ + NADH + D-Lactaldehyde  (cytosol)
   Genes: k141_100661_2458_1319 or k141_47954_1891_716

Genes: k141_100661_2458_1319, k141_47954_1891_716